suberin monomers biosynthesis in Isoalcanivorax pacificus
Subsystem of Alcanivorax-pacificus (paromita98/RECONSTRUCTION-OF-GENOME-SCALE-METABOLIC-MODEL), a genome-scale metabolic model of Isoalcanivorax pacificus. It holds 53 reactions and 2 genes.

reaction | equation | compartment | EC | gene rule | PMID
Butanoate:CoA ligase (AMP-forming) | ATP + CoA + Butyrate => PPi + H+ + AMP + Butyryl-CoA | cytosol | 6.2.1.3 | - | -
4-Coumarate:CoA ligase (AMP-forming) | ATP + CoA + 4-Coumarate => PPi + H+ + AMP + 4-Coumaroyl-CoA | cytosol | 6.2.1.12 | - | -
Caffeate:CoA ligase (AMP-forming) | ATP + CoA + Caffeate => PPi + H+ + AMP + Caffeoyl-CoA | cytosol | 6.2.1.12 | - | -
Ferulate:CoA ligase (AMP-forming) | ATP + CoA + Ferulate => PPi + H+ + AMP + Feruloyl-CoA | cytosol | 6.2.1.34 | NZ_CP004387_1_1498127_1499629 or NZ_CP004387_1_2578865_2577330 | -
Sinapate:CoA ligase (AMP-forming) | ATP + CoA + Sinapate => PPi + H+ + AMP + Sinapoyl-CoA | cytosol | 6.2.1.12 | - | -
trans-Cinnamate:CoA ligase (AMP-forming) | ATP + CoA + (E)-Cinnamate => PPi + H+ + AMP + Cinnamoyl-CoA | cytosol | 6.2.1.12 | - | -
4-coumarate:CoA ligase (AMP-forming) | ATP + CoA + 5-Hydroxyferulate => PPi + AMP + 5-Hydroxyferuloyl-CoA | cytosol | 6.2.1.12 | - | -
FACOAL140(ISO) | ATP + CoA + fa1 => PPi + AMP + fa1coa | cytosol | 6.2.1.3 | - | -
FACOAL150(anteiso) | ATP + CoA + fa4 => PPi + AMP + fa4coa | cytosol | 6.2.1.3 | - | -
FACOAL150(ISO) | ATP + CoA + fa3 => PPi + AMP + fa3coa | cytosol | 6.2.1.3 | - | -
FACOAL160(ISO) | ATP + CoA + fa6 => PPi + AMP + fa6coa | cytosol | 6.2.1.3 | - | -
FACOAL170(anteiso) | ATP + CoA + fa12 => PPi + AMP + fa12coa | cytosol | 6.2.1.3 | - | -
FACOAL170(ISO) | ATP + CoA + fa11 => PPi + AMP + fa11coa | cytosol | 6.2.1.3 | - | -
fatty-acid-CoA ligase (decanoate transport via vectoral Co-A coupling) | ATP [cytosol] + CoA [cytosol] + H+ [extracellular space] + Decanoate [extracellular space] => PPi [cytosol] + 2 H+ [cytosol] + AMP [cytosol] + Decanoyl-CoA [cytosol] | several | 6.2.1.3 | - | -
decanoyl-CoA hydrolase | H2O + Decanoyl-CoA => H+ + CoA + Decanoate | cytosol | 3.1.2.2 | - | -
fatty-acid--CoA ligase (decanoate), peroxisomal | ATP + CoA + Decanoate => PPi + H+ + AMP + Decanoyl-CoA | cytosol | 6.2.1.3 | - | -
fatty-acid-CoA ligase (dodecanoate transport via vectoral Co-A coupling) | ATP [cytosol] + CoA [cytosol] + H+ [extracellular space] + ddca [extracellular space] => PPi [cytosol] + 2 H+ [cytosol] + AMP [cytosol] + Lauroyl-CoA [cytosol] | several | 6.2.1.3 | - | -
lauroyl-CoA hydrolase | H2O + Lauroyl-CoA => H+ + CoA + ddca | cytosol | 3.1.2.2 | - | -
acyl-coenzyme A ligase | ATP + CoA + ddca => PPi + H+ + AMP + Lauroyl-CoA | cytosol | 6.2.1.3 | - | -
fatty-acid-CoA ligase (tetradecanoate transport via vectoral Co-A coupling) | ATP [cytosol] + CoA [cytosol] + H+ [extracellular space] + Myristic acid [extracellular space] => PPi [cytosol] + 2 H+ [cytosol] + AMP [cytosol] + Myristoyl-CoA [cytosol] | several | 6.2.1.3 | - | -
myristoyl-CoA hydrolase | H2O + Myristoyl-CoA => H+ + CoA + Myristic acid | cytosol | 3.1.2.2 | - | -
acyl-coenzyme A ligase | ATP + CoA + Myristic acid => PPi + H+ + AMP + Myristoyl-CoA | cytosol | 6.2.1.3 | - | -
fatty-acid-CoA ligase (tetradecenoate transport via vectoral Co-A coupling) | ATP [cytosol] + CoA [cytosol] + H+ [extracellular space] + tetradecenoate [extracellular space] => PPi [cytosol] + H+ [cytosol] + AMP [cytosol] + Tetradecenoyl-CoA [cytosol] | several | 6.2.1.3 | - | -
fatty-acid-CoA ligase (hexadecanoate transport via vectoral Co-A coupling) | ATP [cytosol] + CoA [cytosol] + H+ [extracellular space] + Palmitate [extracellular space] => PPi [cytosol] + 2 H+ [cytosol] + AMP [cytosol] + Palmitoyl-CoA [cytosol] | several | 6.2.1.3 | - | -
Palmitoyl-CoA hydrolase | H2O + Palmitoyl-CoA => H+ + CoA + Palmitate | cytosol | 3.1.2.2 | - | -
Palmitate:CoA ligase (AMP-forming) | ATP + CoA + Palmitate => PPi + H+ + AMP + Palmitoyl-CoA | cytosol | 6.2.1.3 | - | -
fatty-acid-CoA ligase (hexadecenoate transport via vectoral Co-A coupling) | ATP [cytosol] + CoA [cytosol] + H+ [extracellular space] + hexadecenoate [extracellular space] => PPi [cytosol] + H+ [cytosol] + AMP [cytosol] + Hexadecenoyl-CoA [cytosol] | several | 6.2.1.3 | - | -
fatty-acid-CoA ligase (octadecanoate transport via vectoral Co-A coupling) | ATP [cytosol] + CoA [cytosol] + H+ [extracellular space] + ocdca [extracellular space] => PPi [cytosol] + 2 H+ [cytosol] + AMP [cytosol] + strcoa [cytosol] | several | 6.2.1.3 | - | -
Stearoyl-CoA hydrolase | H2O + strcoa => H+ + CoA + ocdca | cytosol | 3.1.2.2 | - | -
acyl-coenzyme A ligase | ATP + CoA + ocdca => PPi + H+ + AMP + strcoa | cytosol | 6.2.1.3 | - | -
fatty-acid-CoA ligase (octadecenoate transport via vectoral Co-A coupling) | ATP [cytosol] + CoA [cytosol] + H+ [extracellular space] + octadecenoate [extracellular space] => PPi [cytosol] + H+ [cytosol] + AMP [cytosol] + Octadecenoyl-CoA [cytosol] | several | 6.2.1.3 | - | -
fatty-acid-CoA ligase (hexanoate transport via vectoral Co-A coupling) | ATP [cytosol] + CoA [cytosol] + H+ [extracellular space] + Hexanoate [extracellular space] => PPi [cytosol] + 2 H+ [cytosol] + AMP [cytosol] + Hexanoyl-CoA [cytosol] | several | 6.2.1.3 | - | -
fatty-acid-CoA ligase (octanoate transport via vectoral Co-A coupling) | ATP [cytosol] + CoA [cytosol] + H+ [extracellular space] + octanoate [extracellular space] => PPi [cytosol] + 2 H+ [cytosol] + AMP [cytosol] + Octanoyl-CoA [cytosol] | several | 6.2.1.3 | - | -
octanoyl-CoA ligase | ATP + CoA + octanoate => PPi + H+ + AMP + Octanoyl-CoA | cytosol | 6.2.1.3 | - | -
fatty-acid--CoA ligase (octadecynoate) | ATP + CoA + octadecynoate => PPi + AMP + Octadecynoyl-CoA | cytosol | 6.2.1.3 | - | -
fatty-acid--CoA ligase (Iso-C16:1) | ATP + CoA + Fatty acid (Iso-C16:1) <=> PPi + H+ + AMP + Iso-C16:1 CoA | cytosol | 6.2.1.3 | - | -
fatty-acid--CoA ligase (anteiso-C17:1) | ATP + CoA + Fatty acid (Anteiso-C17:1) <=> PPi + H+ + AMP + Anteiso-C17:1 CoA | cytosol | 6.2.1.3 | - | -
fatty-acid--CoA ligase (Iso-C17:1) | ATP + CoA + Fatty acid (Iso-C17:1) <=> PPi + H+ + AMP + Iso-C17:1 CoA | cytosol | 6.2.1.3 | - | -
fatty-acid--CoA ligase (Iso-C14:0) | ATP + CoA + fa1 => PPi + AMP + Iso-C14:0 CoA | cytosol | 6.2.1.3 | - | -
fatty-acid--CoA ligase (anteiso-C15:0) | ATP + CoA + fa4 => PPi + AMP + Anteiso-C15:0 CoA | cytosol | 6.2.1.3 | - | -
fatty-acid--CoA ligase (Iso-C15:0) | ATP + CoA + fa3 => PPi + AMP + Iso-C15:0 CoA | cytosol | 6.2.1.3 | - | -
fatty-acid--CoA ligase (Iso-C16:0) | ATP + CoA + fa6 => PPi + AMP + Iso-C16:0 CoA | cytosol | 6.2.1.3 | - | -
fatty-acid--CoA ligase (Iso-C17:0) | ATP + CoA + fa11 => PPi + AMP + Iso-C17:0 CoA | cytosol | 6.2.1.3 | - | -
Icosanoyl-CoA hydrolase | H2O + Icosanoyl-CoA => 2 H+ + CoA + Arachidic acid | cytosol | 3.1.2.2 | - | -
Oleoyl-CoA hydrolase | H2O + Oleoyl-CoA => H+ + CoA + Oleate | cytosol | 3.1.2.2 | - | -
acyl coa transferase (c18:1(c9)) | ATP + CoA + Oleate => PPi + H+ + AMP + cis-octadec-9-enoyl-coa | cytosol | 6.2.1.3 | - | -
Linoleoyl-CoA hydrolase | H2O + Linoleoyl-CoA => 2 H+ + CoA + Linoleate | cytosol | 3.1.2.2 | - | -
rxn11713 | H2O + alpha-Linolenoyl-CoA => 2 H+ + CoA + Linolenate | cytosol | 3.1.2.2 | - | -
rxn11714 | H2O + (5Z,8Z,11Z,14Z,17Z)-Icosapentaenoyl-CoA => 2 H+ + CoA + Eicosapentaenoic acid | cytosol | 3.1.2.2 | - | -
rxn11715 | H2O + (4Z,7Z,10Z,13Z,16Z,19Z)-Docosahexaenoyl-CoA => 2 H+ + CoA + Docosahexaenoic acid | cytosol | 3.1.2.2 | - | -
rxn11716 | H2O + gamma-Linolenoyl-CoA => 2 H+ + CoA + Gamolenic acid | cytosol | 3.1.2.2 | - | -
rxn11717 | H2O + 8,11,14-Icosatrienoyl-CoA => 2 H+ + CoA + 8,11,14-Icosatrienoate | cytosol | 3.1.2.2 | - | -
rxn11718 | H2O + Arachidonyl-CoA => 2 H+ + CoA + Arachidonate | cytosol | 3.1.2.2 | - | -

Genes: NZ_CP004387_1_1498127_1499629, NZ_CP004387_1_2578865_2577330